ABC transporters - Streptococcus pneumoniae SPN034156 (serotype 3)
KEGG pathway spne02010
Organism: Streptococcus pneumoniae SPN034156 (serotype 3) (Prokaryotes > Bacteria > Bacilli > Streptococcus)
Genes are placed on KEGG's reference pathway by orthology. The organism may not use every step.
Class: Environmental Information Processing > Membrane transport

The ATP-binding cassette (ABC) transporters form one of the largest known protein families, and are widespread in bacteria, archaea, and eukaryotes. They couple ATP hydrolysis to active transport of a wide variety of substrates such as ions, sugars, lipids, sterols, peptides, proteins, and drugs. The structure of a prokaryotic ABC transporter usually consists of three components; typically two integral membrane proteins each having six transmembrane segments, two peripheral proteins that bind and hydrolyze ATP, and a periplasmic (or lipoprotein) substrate-binding protein. Many of the genes for the three components form operons as in fact observed in many bacterial and archaeal genomes. On the other hand, in a typical eukaryotic ABC transporter, the membrane spanning protein and the ATP-binding protein are fused, forming a multi-domain protein with the membrane-spanning domain (MSD) and the nucleotide-binding domain (NBD).

Interactions and regulation (reference wiring, genes placed by orthology)
Orthophosphate is linked to the complex of pstB1/pstB2/pstB3 + SPN034156_03170 [pstA]/SPN034156_09210 [pstA] + SPN034156_03180 [pstC]/SPN034156_09200 [pstC] + pstS/SPN034156_09190 [pstS] (relation type not given).
L-Glutamine is linked to the complex of glnQ1 + SPN034156_01980 [glnH] (relation type not given).
L-Aspartate/L-Glutamate/L-Glutamine is linked to the complex of SPN034156_16060 [peb1A] + SPN034156_16040 [peb1B]/SPN034156_16050 [peb1B] + SPN034156_16070 [peb1C] (relation type not given).
Spermidine/Putrescine is linked to the complex of potA + potB + potC + potD (relation type not given).
Fe3+ is linked to the complex of SPN034156_06770 [afuC]/SPN034156_07740 [afuC]/SPN034156_13200 [afuC] + SPN034156_06760 [afuB] group (SPN034156_06760 [afuB], SPN034156_07750 [afuB], SPN034156_13180 [afuB], SPN034156_13190 [afuB]) + SPN034156_06780 [afuA]/SPN034156_07730 [afuA] (relation type not given).
L-Cystine is linked to the complex of SPN034156_03710 [tcyC] + SPN034156_03720 [tcyB] + SPN034156_12450 [tcyA] (relation type not given).
L-Arginine/L-Lysine/L-Histidine is linked to SPN034156_03130 [artP] (relation type not given).
Maltose/Maltodextrin is linked to msmK (relation type not given).
Betaine/Choline/L-Proline is linked to the complex of SPN034156_07070 [opuA] + SPN034156_07060 [opuC] (relation type not given).
Galactose oligosaccharide/Cyclomaltodextrin/Maltodextrin is linked to the complex of msmK + malD + malC + malX (relation type not given).
L-Lysine is linked to the complex of glnQ2 + SPN034156_14910 [lysX1] (relation type not given).
L-Valine/L-Leucine/L-Isoleucine is linked to the complex of SPN034156_17310 [livF] + SPN034156_17300 [livG] + SPN034156_17290 [livM] + SPN034156_17280 [livH] + SPN034156_17270 [livK] (relation type not given).
Bacitracin is linked to the complex of SPN034156_18650 [braD] + SPN034156_18660 [braE] (relation type not given).
Melibiose/Raffinose/Isomaltotriose is linked to the complex of msmK + msmG + msmF + msmE (relation type not given).
Mannitol/D-Sorbitol is linked to msmK (relation type not given).
D-Methionine is linked to the complex of SPN034156_12480 [metN] + SPN034156_12490 [metI] + SPN034156_12460 [metQ] (relation type not given).
Sucrose/Maltose/alpha,alpha-Trehalose is linked to msmK (relation type not given).
Aldotetraouronic acid is linked to the complex of SPN034156_11870 [lplC] + SPN034156_11860 [lplB] + SPN034156_11880 [lplA] (relation type not given).
Oligopeptide is linked to the complex of SPN034156_07320 [oppF] + SPN034156_07330 [oppD] + SPN034156_07340 [oppC] + SPN034156_07350 [oppB] + SPN034156_04270 [oppA]/SPN034156_07360 [oppA] (relation type not given).
Cellobiose is linked to msmK (relation type not given).
alpha-1,5-L-Arabinobiose/alpha-1,5-L-Arabinotriose/alpha-1,5-L-Arabinotetraose is linked to msmK (relation type not given).
Chitobiose is linked to msmK (relation type not given).
Coelichelin/Fe-enterobactin is linked to the complex of SPN034156_00180 [fagD] + SPN034156_00190 [fepD] + SPN034156_00210 [fepC] + SPN034156_00200 [fepG] (relation type not given).
D-Glucose/D-Mannose is linked to msmK (relation type not given).
Adenosine/Inosine/Uridine is linked to the complex of SPN034156_18050 [bmpA] + SPN034156_18080 [nupC] + SPN034156_18060 [nupA] + SPN034156_18070 [nupB] (relation type not given).
Zinc cation is linked to the complex of SPN034156_09960 [znuC] + SPN034156_09950 [znuB] + adcA/lmb (relation type not given).
Manganese/Zinc cation is linked to the complex of mtsB + mtsC + mtsA (relation type not given).
Biotin is linked to SPN034156_17570 [bioY] (relation type not given).
Biotin is linked to the complex of SPN034156_03530 [ecfT] group (SPN034156_03530 [ecfT], SPN034156_10410 [ecfT], SPN034156_15100 [ecfT], SPN034156_17020 [ecfT]) + SPN034156_10430 [ecfA1] + SPN034156_17570 [bioY] + SPN034156_10420 [ecfA2] (relation type not given).

Genes
SPN034156_17300: branched-chain amino acid transport ATP-binding protein [K01995]
SPN034156_17310: branched-chain amino acid transport ATP-binding protein [K01996]
SPN034156_17280: branched-chain amino acid transport system permease protein [K01997]
SPN034156_17290: branched-chain amino acid transport system permease protein [K01998]
SPN034156_17270: branched-chain amino acid ABC transporter, amino acid-binding protein [K01999]
SPN034156_06770: putative iron ABC transporter, ATP-binding protein [K02010; EC 7.2.2.7]
SPN034156_07740: spermidine/putrescine-preferential uptake system ATP binding protein [K02010; EC 7.2.2.7]
SPN034156_13200: probable ATP-binding component of ABC transporter [K02010; EC 7.2.2.7]
SPN034156_06760: putative inner membrane component of ABC transporter [K02011]
SPN034156_07750: spermidine/putrescine transport system ABC transporter permease [K02011]
SPN034156_13180: putative inner membrane component of ABC transporter [K02011]
SPN034156_13190: putative permease component of ABC transporter [K02011]
SPN034156_06780: putative iron ABC transporter, solute-binding protein [K02012]
SPN034156_07730: ABC transporter substrate-binding protein [K02012]
pstB1 (SPN034156_03150): phosphate import ATP-binding protein 1 [K02036; EC 7.3.2.1]
pstB2 (SPN034156_03160): phosphate import ATP-binding protein 2 [K02036; EC 7.3.2.1]
pstB3 (SPN034156_09220): phosphate import ATP-binding protein 3 [K02036; EC 7.3.2.1]
SPN034156_03180: putative phosphate ABC transporter permease protein [K02037]
SPN034156_09200: ABC transporter permease protein [K02037]
SPN034156_03170: putative phosphate ABC transporter permease protein [K02038]
SPN034156_09210: ABC transporter permease protein [K02038]
pstS (SPN034156_03190): putative phosphate ABC transporter,extracellular phosphate-binding lipoprotein [K02040]
SPN034156_09190: putative lipoprotein [K02040]
SPN034156_12480: putative ABC transporter ATP-binding protein [K02071]
SPN034156_12490: putative ABC transporter system permease protein [K02072]
SPN034156_12460: putative lipoprotein [K02073]
SPN034156_12450: extracellular solute-binding protein [K02424]
SPN034156_17570: BioY family membrane protein [K03523]
SPN034156_07060: ABC-type glycine betaine transport system protein [K05845]
SPN034156_07070: ABC-type glycine betaine transport system ATP-binding protein [K05847; EC 7.6.2.9]
SPN034156_18050: putative lipoprotein [K07335]
ftsX (SPN034156_17350): putative cell division protein [K09811]
ftsE (SPN034156_17340): putative cell division ATP-binding protein [K09812]
adcA (SPN034156_09940): zinc-binding protein AdcA precursor [K09815]
lmb (SPN034156_19460): laminin binding protein [K09815]
SPN034156_09950: ABC transporter permease protein [K09816]
SPN034156_09960: ABC transporter ATP-binding protein [K09817; EC 7.2.2.20]
SPN034156_03720: ABC transporter permease protein [K10009]
SPN034156_03710: ABC transporter ATP-binding protein [K10010; EC 7.4.2.1]
SPN034156_01980: putative glutamine ABC transporter, glutamine-binding protein/permease protein [K10036]
glnQ1 (SPN034156_01990): putative glutamine ABC transporter, ATP-binding protein 1 [K10038; EC 7.4.2.1]
SPN034156_16060: putative glutamine-binding protein precursor [K10039]
SPN034156_16040: putative amino acid ABC transporter, permease protein [K10040]
SPN034156_16050: putative amino acid ABC transporter, permease protein [K10040]
SPN034156_16070: putative glutamine transporter, ATP-binding protein [K10041; EC 7.4.2.1]
msmK (SPN034156_04760): multiple sugar-binding transport ATP-binding protein [K10112; EC 7.5.2.-]
msmE (SPN034156_07410): multiple sugar-binding protein precursor [K10117]
msmF (SPN034156_07400): multiple sugar-binding transport system permease protein [K10118]
msmG (SPN034156_07390): multiple sugar-binding transport system permease protein [K10119]
SPN034156_07320: putative oligopeptide transporter ATP-binding protein [K10823]
mtsB (SPN034156_05340): metal cation ABC transporter ATP-binding protein [K10830; EC 7.2.2.5]
potD (SPN034156_03050): spermidine/putrescine extracellular binding protein [K11069]
potC (SPN034156_03060): spermidine/putrescine ABC transporter permease protein [K11070]
potB (SPN034156_03070): putative spermidine/putrescine ABC transporter permease protein [K11071]
potA (SPN034156_03080): putative spermidine/putrescine ABC transporter ATP-binding protein [K11072; EC 7.6.2.11]
SPN034156_11490: bacteriocin transport/processing ATP-binding protein [K12292; EC 3.4.22.-]
SPN034156_03500: putative ABC transporter [K14698; EC 7.-.-.-]
SPN034156_03510: putative ABC transporter [K14699; EC 7.-.-.-]
SPN034156_04270: putative extracellular oligopeptide-binding protein [K15580]
SPN034156_07360: putative extracellular oligopeptide-binding protein [K15580]
SPN034156_07350: putative oligopeptide transporter permease protein [K15581]
SPN034156_07340: putative oligopeptide transporter permease protein [K15582]
SPN034156_07330: putative oligopeptide transporter ATP-binding protein [K15583]
malX (SPN034156_09420): putative maltose/maltodextrin-binding protein precursor [K15770]
malC (SPN034156_09430): putative maltose/maltodextrin ABC transport system permease protein [K15771]
malD (SPN034156_09440): putative maltose/maltodextrin ABC transport system permease protein [K15772]
SPN034156_03530: putative membrane protein [K16785]
SPN034156_10410: putative cobalt transport protein [K16785]
SPN034156_15100: putative transport protein [K16785]
SPN034156_17020: putative membrane protein [K16785]
SPN034156_10430: ABC transporter ATP-binding protein [K16786; EC 7.-.-.-]
SPN034156_10420: ABC transporter ATP-binding protein [K16787; EC 7.-.-.-]
SPN034156_14910: glutamine ABC transporter, glutamine-binding protein/permease protein [K17073]
glnQ2 (SPN034156_14900): putative putative glutamine ABC transporter, ATP-binding protein 2 [K17076]
SPN034156_11880: extracellular solute-binding protein [K17318]
SPN034156_11860: binding-protein-dependent transport system membrane protein [K17319]
SPN034156_11870: binding-protein-dependent transport system membrane protein [K17320]
SPN034156_02770: ABC transporter ATP-binding membrane protein [K18887]
SPN034156_02760: ABC transporter ATP-binding membrane protein [K18888]
SPN034156_06860: ABC transporter, ATP-binding/permease protein [K18889]
SPN034156_06850: ABC transporter, ATP-binding/permease protein [K18890]
SPN034156_09110: ABC transporter ATP-binding membrane protein [K18891]
SPN034156_09090: ABC transporter ATP-binding membrane protein [K18892]
SPN034156_18650: ABC transporter, ATP-binding protein [K19083]
SPN034156_18660: ABC transporter, permease protein [K19084]
mtsA (SPN034156_05360): metal ABC transporter substrate-binding lipoprotein precursor [K19971]
mtsC (SPN034156_05350): metal cation ABC transporter membrane protein [K19972]
blpA2 (SPN034156_15480): putative bacteriocin transporter C39 protease domain BlpA2 [K20344]
SPN034156_03130: putative extracellular amino acid-binding protein [K23059]
SPN034156_00190: ferric siderophore ABC transporter, permease protein [K23186]
SPN034156_00200: ferric enterobactin transport protein [K23187]
SPN034156_00210: ferric siderophore ABC transporter, ATP-binding protein [K23188; EC 7.2.2.17, 7.2.2.-]
SPN034156_18070: ABC transporter permease protein [K23535]
SPN034156_18080: ABC transporter permease protein [K23536]
SPN034156_18060: ABC transporter ATP-binding protein [K23537]
SPN034156_00180: putative iron-siderophore binding lipoprotein [K25286]
